One subsystem of SRR9205826.asm1 (Gibbons-Lab/2021_microbiome_course_data), a genome-scale metabolic model of an organism or community that the file does not name: 8 reactions and 11 genes.
The model file names no subsystems; reactions are grouped by the subsystem or pathway that their identifiers have in BiGG, VMH, KEGG or MetaCyc, so a group may be only a fragment of its pathway.

- ATP + D-Galactose => ADP + D-Galactose 6-phosphate + H+ in the cytosol. A6PAG, encoded by k141_35_28.
- ATP + Beta D-Galactose => ADP + D-Galactose 6-phosphate + H+ in the cytosol. A6PAG2, encoded by k141_35_28.
- CTP + D-Fructose 6-phosphate => CDP + D-Fructose 1,6-bisphosphate + H+ in the cytosol. CD6P, encoded by k141_29_48.
- D-Fructose 1-phosphate <=> Dihydroxyacetone phosphate + D-Glyceraldehyde in the cytosol. D Fructose 1 phosphate D glyceraldehyde 3 phosphate lyase (EC 4.1.2.13), encoded by k141_107_38. Rhea 30851, 30852; KEGG R02568; MetaNetX MNXR99460.
- D-Fructose 6-phosphate + ITP => D-Fructose 1,6-bisphosphate + H+ + IDP in the cytosol. ID6P, encoded by k141_29_48.
- GTP + H+ + D-Mannose 1-phosphate => GDP-D-mannose + Diphosphate in the cytosol. Mannose 1 phosphate guanylyltransferase (EC 2.7.7.13), encoded by k141_107_95 or k141_20_39 or k141_52_121 or k141_52_154. Rhea 15229, 15230; KEGG R00885; MetaNetX MNXR101375.
- NAD+ + D-Sorbitol => D-Fructose + H+ + NADH in the cytosol. D sorbitol dehydrogenase  D fructose producing (EC 1.1.1.14, 1.1.1.15), encoded by k141_24_92 or k141_65_8 or k141_67_237 or k141_8_465. Rhea 33031, 33032; KEGG R00875; MetaNetX MNXR104283.
- D-Fructose 6-phosphate + UTP => D-Fructose 1,6-bisphosphate + H+ + UDP in the cytosol. UTP:D-fructose-6-phosphate 1-phosphotransferase EC:2.7.1.11, encoded by k141_29_48. MetaNetX MNXR105312.

Genes: k141_35_28, k141_29_48, k141_107_38, k141_107_95, k141_20_39, k141_52_121, k141_52_154, k141_24_92, k141_65_8, k141_67_237, k141_8_465

Subsystem: Fructose and mannose metabolism